Pathway: Biosynthesis of amino acids - Acinetobacter sp. Ac-14
KEGG pathway acic01230
Organism: Acinetobacter sp. Ac-14 (Prokaryotes > Bacteria > other Gammaproteobacteria > Acinetobacter)
The steps and any description are KEGG's general ones. This genome's genes are matched to them by orthology.
Only part of this genome's gene assignments is listed here.
Class: Pathway map

Valine/isoleucine biosynthesis, pyruvate => valine / 2-oxobutanoate => isoleucine (module M00019, complete in this genome)
(1) Pyruvate => (S)-2-Acetolactate. (S)-2-Acetolactate + CO2 <=> 2 Pyruvate (R00226, EC 2.2.1.6). Catalysed by acetolactate synthase I/II/III large subunit: IOD65_17035; acetolactate synthase I/III small subunit: ilvN (IOD65_17030).
(2) (S)-2-Acetolactate <=> 3-Hydroxy-3-methyl-2-oxobutanoic acid (R05071, EC 1.1.1.86). Catalysed by ketol-acid reductoisomerase: ilvC (IOD65_17025).
(3) 3-Hydroxy-3-methyl-2-oxobutanoic acid => (R)-2,3-Dihydroxy-3-methylbutanoate. (R)-2,3-Dihydroxy-3-methylbutanoate + NADP+ <=> 3-Hydroxy-3-methyl-2-oxobutanoic acid + NADPH + H+ (R04440, EC 1.1.1.86). Catalysed by ketol-acid reductoisomerase: ilvC.
* Alternative to steps 2-3: (S)-2-Acetolactate => (R)-2,3-Dihydroxy-3-methylbutanoate. (R)-2,3-Dihydroxy-3-methylbutanoate + NADP+ <=> (S)-2-Acetolactate + NADPH + H+ (R04439, EC 1.1.1.86). Catalysed by ketol-acid reductoisomerase: ilvC.
(4) (R)-2,3-Dihydroxy-3-methylbutanoate => 3-Methyl-2-oxobutanoic acid. (R)-2,3-Dihydroxy-3-methylbutanoate <=> 3-Methyl-2-oxobutanoic acid + H2O (R04441, EC 4.2.1.9). Catalysed by dihydroxy-acid dehydratase: ilvD (IOD65_01095).
(5) 3-Methyl-2-oxobutanoic acid <=> L-Valine. Reaction R01214.
(6) New starting compound: 2-Oxobutanoate => (S)-2-Aceto-2-hydroxybutanoate. Pyruvate + 2-Oxobutanoate <=> (S)-2-Aceto-2-hydroxybutanoate + CO2 (R08648, EC 2.2.1.6). Catalysed by acetolactate synthase I/II/III large subunit: IOD65_17035; acetolactate synthase I/III small subunit: ilvN.
(7) (S)-2-Aceto-2-hydroxybutanoate <=> (R)-3-Hydroxy-3-methyl-2-oxopentanoate (R05069, EC 1.1.1.86). Catalysed by ketol-acid reductoisomerase: ilvC.
(8) (R)-3-Hydroxy-3-methyl-2-oxopentanoate => (R)-2,3-Dihydroxy-3-methylpentanoate. (R)-2,3-Dihydroxy-3-methylpentanoate + NADP+ <=> (R)-3-Hydroxy-3-methyl-2-oxopentanoate + NADPH + H+ (R05068, EC 1.1.1.86). Catalysed by ketol-acid reductoisomerase: ilvC.
(9) (R)-2,3-Dihydroxy-3-methylpentanoate => (S)-3-Methyl-2-oxopentanoic acid. (R)-2,3-Dihydroxy-3-methylpentanoate <=> (S)-3-Methyl-2-oxopentanoic acid + H2O (R05070, EC 4.2.1.9). Catalysed by dihydroxy-acid dehydratase: ilvD.
(10) (S)-3-Methyl-2-oxopentanoic acid <=> L-Isoleucine. Reaction R02199.

Lysine biosynthesis, succinyl-DAP pathway, aspartate => lysine (module M00016, complete in this genome)
(1) L-Aspartate => 4-Phospho-L-aspartate. Reaction R00480.
(2) 4-Phospho-L-aspartate => L-Aspartate 4-semialdehyde. L-Aspartate 4-semialdehyde + Orthophosphate + NADP+ <=> 4-Phospho-L-aspartate + NADPH + H+ (R02291, EC 1.2.1.11). Catalysed by aspartate-semialdehyde dehydrogenase: asd (IOD65_17505).
(3) L-Aspartate 4-semialdehyde => (2S,4S)-4-Hydroxy-2,3,4,5-tetrahydrodipicolinate. Reaction R10147.
(4) (2S,4S)-4-Hydroxy-2,3,4,5-tetrahydrodipicolinate => 2,3,4,5-Tetrahydrodipicolinate. 2,3,4,5-Tetrahydrodipicolinate + NAD+ + H2O <=> (2S,4S)-4-Hydroxy-2,3,4,5-tetrahydrodipicolinate + NADH + H+ (R04198, EC 1.17.1.8). Catalysed by 4-hydroxy-tetrahydrodipicolinate reductase: dapB (IOD65_01155). Alternatively: 2,3,4,5-Tetrahydrodipicolinate + NADP+ + H2O <=> (2S,4S)-4-Hydroxy-2,3,4,5-tetrahydrodipicolinate + NADPH + H+ (R04199, EC 1.17.1.8). Catalysed by 4-hydroxy-tetrahydrodipicolinate reductase: dapB.
(5) 2,3,4,5-Tetrahydrodipicolinate => N-Succinyl-2-L-amino-6-oxoheptanedioate. Succinyl-CoA + 2,3,4,5-Tetrahydrodipicolinate + H2O <=> CoA + N-Succinyl-2-L-amino-6-oxoheptanedioate (R04365, EC 2.3.1.117). Catalysed by 2,3,4,5-tetrahydropyridine-2,6-dicarboxylate N-succinyltransferase: dapD (IOD65_05905).
(6) N-Succinyl-2-L-amino-6-oxoheptanedioate => N-Succinyl-LL-2,6-diaminoheptanedioate. Reaction R04475.
(7) N-Succinyl-LL-2,6-diaminoheptanedioate => LL-2,6-Diaminoheptanedioate. N-Succinyl-LL-2,6-diaminoheptanedioate + H2O <=> Succinate + LL-2,6-Diaminoheptanedioate (R02734, EC 3.5.1.18). Catalysed by succinyl-diaminopimelate desuccinylase: dapE (IOD65_04325).
(8) LL-2,6-Diaminoheptanedioate <=> meso-2,6-Diaminoheptanedioate (R02735, EC 5.1.1.7). Catalysed by diaminopimelate epimerase: dapF (IOD65_05635).
(9) meso-2,6-Diaminoheptanedioate => L-Lysine. meso-2,6-Diaminoheptanedioate <=> L-Lysine + CO2 (R00451, EC 4.1.1.20). Catalysed by diaminopimelate decarboxylase: lysA (IOD65_05630).

Shikimate pathway, phosphoenolpyruvate + erythrose-4P => chorismate (module M00022, complete in this genome)
(1) Phosphoenolpyruvate + D-Erythrose 4-phosphate => 2-Dehydro-3-deoxy-D-arabino-heptonate 7-phosphate. Reaction R01826.
(2) 2-Dehydro-3-deoxy-D-arabino-heptonate 7-phosphate => 3-Dehydroquinate. 2-Dehydro-3-deoxy-D-arabino-heptonate 7-phosphate <=> 3-Dehydroquinate + Orthophosphate (R03083, EC 4.2.3.4). Catalysed by 3-dehydroquinate synthase: aroB (IOD65_02520).
(3) 3-Dehydroquinate => 3-Dehydroshikimate. 3-Dehydroquinate <=> 3-Dehydroshikimate + H2O (R03084, EC 4.2.1.10). Catalysed by 3-dehydroquinate dehydratase II: aroQ (IOD65_08415).
(4) 3-Dehydroshikimate => Shikimate. Shikimate + NADP+ <=> 3-Dehydroshikimate + NADPH + H+ (R02413, EC 1.1.1.25). Catalysed by shikimate dehydrogenase: aroE (IOD65_02925).
(5) Shikimate => Shikimate 3-phosphate. ATP + Shikimate <=> ADP + Shikimate 3-phosphate (R02412, EC 2.7.1.71). Catalysed by shikimate kinase: aroK (IOD65_02515).
(6) Shikimate 3-phosphate => 5-O-(1-Carboxyvinyl)-3-phosphoshikimate. Reaction R03460.
(7) 5-O-(1-Carboxyvinyl)-3-phosphoshikimate => Chorismate. 5-O-(1-Carboxyvinyl)-3-phosphoshikimate <=> Chorismate + Orthophosphate (R01714, EC 4.2.3.5). Catalysed by chorismate synthase: aroC (IOD65_10520).

Histidine biosynthesis, PRPP => histidine (module M00026, complete in this genome)
(1) 5-Phospho-alpha-D-ribose 1-diphosphate => 1-(5-Phospho-D-ribosyl)-ATP. 1-(5-Phospho-D-ribosyl)-ATP + Diphosphate <=> ATP + 5-Phospho-alpha-D-ribose 1-diphosphate (R01071, EC 2.4.2.17). Catalysed by ATP phosphoribosyltransferase: IOD65_16380.
(2) 1-(5-Phospho-D-ribosyl)-ATP => Phosphoribosyl-AMP. 1-(5-Phospho-D-ribosyl)-ATP + H2O <=> Phosphoribosyl-AMP + Diphosphate (R04035, EC 3.6.1.31). Catalysed by phosphoribosyl-AMP cyclohydrolase / phosphoribosyl-ATP pyrophosphohydrolase: IOD65_17915.
(3) Phosphoribosyl-AMP => 5-(5-Phospho-D-ribosylaminoformimino)-1-(5-phosphoribosyl)-imidazole-4-carboxamide. Phosphoribosyl-AMP + H2O <=> 5-(5-Phospho-D-ribosylaminoformimino)-1-(5-phosphoribosyl)-imidazole-4-carboxamide (R04037, EC 3.5.4.19). Catalysed by phosphoribosyl-AMP cyclohydrolase / phosphoribosyl-ATP pyrophosphohydrolase: IOD65_17915.
(4) 5-(5-Phospho-D-ribosylaminoformimino)-1-(5-phosphoribosyl)-imidazole-4-carboxamide <=> N-(5'-Phospho-D-1'-ribulosylformimino)-5-amino-1-(5''-phospho-D-ribosyl)-4-imidazolecarboxamide (R04640, EC 5.3.1.16). Catalysed by phosphoribosylformimino-5-aminoimidazole carboxamide ribotide isomerase: hisA (IOD65_02250).
(5) N-(5'-Phospho-D-1'-ribulosylformimino)-5-amino-1-(5''-phospho-D-ribosyl)-4-imidazolecarboxamide => D-erythro-1-(Imidazol-4-yl)glycerol 3-phosphate. N-(5'-Phospho-D-1'-ribulosylformimino)-5-amino-1-(5''-phospho-D-ribosyl)-4-imidazolecarboxamide + L-Glutamine <=> D-erythro-1-(Imidazol-4-yl)glycerol 3-phosphate + 1-(5'-Phosphoribosyl)-5-amino-4-imidazolecarboxamide + L-Glutamate (R04558, EC 4.3.2.10). Catalysed by imidazole glycerol-phosphate synthase subunit HisF: hisF (IOD65_02215); imidazole glycerol-phosphate synthase subunit HisH: hisH (IOD65_02265).
(6) D-erythro-1-(Imidazol-4-yl)glycerol 3-phosphate => 3-(Imidazol-4-yl)-2-oxopropyl phosphate. Reaction R03457.
(7) 3-(Imidazol-4-yl)-2-oxopropyl phosphate => L-Histidinol phosphate. Reaction R03243.
(8) L-Histidinol phosphate => L-Histidinol. Reaction R03013.
(9) L-Histidinol => L-Histidinal. L-Histidinol + NAD+ <=> L-Histidinal + NADH + H+ (R03012, EC 1.1.1.23). Catalysed by histidinol dehydrogenase: hisD (IOD65_16375).
(10) L-Histidinal => L-Histidine. L-Histidinal + H2O + NAD+ <=> L-Histidine + NADH + H+ (R01163, EC 1.1.1.23). Catalysed by histidinol dehydrogenase: hisD.

Serine biosynthesis, glycerate-3P => serine (module M00020, complete in this genome)
(1) 3-Phospho-D-glycerate <=> 3-Phosphonooxypyruvate. 3-Phospho-D-glycerate + NAD+ <=> 3-Phosphonooxypyruvate + NADH + H+ (R01513, EC 1.1.1.95). Catalysed by D-3-phosphoglycerate dehydrogenase / 2-oxoglutarate reductase: serA (IOD65_02710).
(2) 3-Phosphonooxypyruvate <=> O-Phospho-L-serine. O-Phospho-L-serine + 2-Oxoglutarate <=> 3-Phosphonooxypyruvate + L-Glutamate (R04173, EC 2.6.1.52). Catalysed by phosphoserine aminotransferase: serC (IOD65_05685).
(3) O-Phospho-L-serine => L-Serine. O-Phospho-L-serine + H2O <=> L-Serine + Orthophosphate (R00582, EC 3.1.3.3). Catalysed by phosphoserine phosphatase: serB (IOD65_01490); phosphoserine / homoserine phosphotransferase: thrH (IOD65_04520).

Phenylalanine biosynthesis, chorismate => phenylpyruvate => phenylalanine (module M00024, complete in this genome)
(1) Chorismate <=> Prephenate (R01715, EC 5.4.99.5). Catalysed by chorismate mutase / prephenate dehydratase: pheA (IOD65_07085).
(2) Prephenate => Phenylpyruvate. Prephenate <=> Phenylpyruvate + H2O + CO2 (R01373, EC 4.2.1.51). Catalysed by chorismate mutase / prephenate dehydratase: pheA.
(3) Phenylpyruvate => L-Phenylalanine. L-Phenylalanine + 2-Oxoglutarate <=> Phenylpyruvate + L-Glutamate (R00694, EC 2.6.1.1). Catalysed by aspartate aminotransferase: IOD65_06055.

Pentose phosphate pathway, non-oxidative phase, fructose-6P => ribose-5P (module M00007, complete in this genome)
(1) D-Fructose 6-phosphate + D-Glyceraldehyde 3-phosphate <=> D-Erythrose 4-phosphate + D-Xylulose 5-phosphate. Reaction R01067.
(2) D-Erythrose 4-phosphate + D-Fructose 6-phosphate <=> Sedoheptulose 7-phosphate + D-Glyceraldehyde 3-phosphate. Sedoheptulose 7-phosphate + D-Glyceraldehyde 3-phosphate <=> D-Erythrose 4-phosphate + D-Fructose 6-phosphate (R08575, EC 2.2.1.2). Catalysed by transaldolase: tal (IOD65_08245).
(3) Sedoheptulose 7-phosphate + D-Glyceraldehyde 3-phosphate <=> D-Ribose 5-phosphate + D-Xylulose 5-phosphate. Reaction R01641.
(4) D-Xylulose 5-phosphate <=> D-Ribulose 5-phosphate. D-Ribulose 5-phosphate <=> D-Xylulose 5-phosphate (R01529, EC 5.1.3.1). Catalysed by ribulose-phosphate 3-epimerase: rpe (IOD65_16290).
(5) D-Ribulose 5-phosphate <=> D-Ribose 5-phosphate. D-Ribose 5-phosphate <=> D-Ribulose 5-phosphate (R01056, EC 5.3.1.6). Catalysed by ribose 5-phosphate isomerase A: rpiA (IOD65_08990).

Arginine biosynthesis, ornithine => arginine (module M00844, complete in this genome)
(1) Carbamoyl phosphate + L-Ornithine => L-Citrulline. Carbamoyl phosphate + L-Ornithine <=> Orthophosphate + L-Citrulline (R01398, EC 2.1.3.3). Catalysed by ornithine carbamoyltransferase: argF (IOD65_08620).
(2) L-Citrulline + L-Aspartate => N-(L-Arginino)succinate. ATP + L-Citrulline + L-Aspartate <=> AMP + Diphosphate + N-(L-Arginino)succinate (R01954, EC 6.3.4.5). Catalysed by argininosuccinate synthase: argG (IOD65_14285).
(3) N-(L-Arginino)succinate => L-Arginine + Fumarate. N-(L-Arginino)succinate <=> Fumarate + L-Arginine (R01086, EC 4.3.2.1). Catalysed by argininosuccinate lyase: argH (IOD65_18370).

Cysteine biosynthesis, serine => cysteine (module M00021, complete in this genome)
(1) L-Serine => O-Acetyl-L-serine. L-Serine + Acetyl-CoA <=> O-Acetyl-L-serine + CoA (R00586, EC 2.3.1.30). Catalysed by serine O-acetyltransferase: cysE (IOD65_11585).
(2) O-Acetyl-L-serine + Hydrogen sulfide => L-Cysteine. O-Acetyl-L-serine + Hydrogen sulfide <=> L-Cysteine + Acetate (R00897, EC 2.5.1.47). Catalysed by cysteine synthase: cysK (IOD65_18730).

Citrate cycle, first carbon oxidation, oxaloacetate => 2-oxoglutarate (module M00010, complete in this genome)
(1) Oxaloacetate + Acetyl-CoA => Citrate. Citrate + CoA <=> Acetyl-CoA + H2O + Oxaloacetate (R00351, EC 2.3.3.1, 2.3.3.5). Catalysed by citrate synthase: gltA (IOD65_04975); 2-methylcitrate synthase: prpC (IOD65_00455).
(2) Citrate => Isocitrate. Citrate <=> cis-Aconitate + H2O (R01325, EC 4.2.1.3). Catalysed by aconitate hydratase A / 2-methylisocitrate dehydratase: acnA (IOD65_16985). Then: Isocitrate <=> cis-Aconitate + H2O (R01900, EC 4.2.1.3). Catalysed by aconitate hydratase A / 2-methylisocitrate dehydratase: acnA. Alternatively: Citrate <=> Isocitrate (R01324, EC 4.2.1.3). Catalysed by aconitate hydratase A / 2-methylisocitrate dehydratase: acnA.
(3) Isocitrate => 2-Oxoglutarate. Reaction R01899 then R00268 or R00267 or R00709.

Isoleucine biosynthesis, pyruvate => 2-oxobutanoate (module M00535, partly present)
(1) Pyruvate => (R)-2-Methylmalate. Reaction R07399.
(2) (R)-2-Methylmalate => 2-Methylmaleate. (R)-2-Methylmalate <=> 2-Methylmaleate + H2O (R03896, EC 4.2.1.35). Catalysed by 3-isopropylmalate/(R)-2-methylmalate dehydratase large subunit: leuC (IOD65_17565); 3-isopropylmalate/(R)-2-methylmalate dehydratase small subunit: leuD (IOD65_17560).
(3) 2-Methylmaleate => D-erythro-3-Methylmalate. 2-Methylmaleate + H2O <=> D-erythro-3-Methylmalate (R03898, EC 4.2.1.35). Catalysed by 3-isopropylmalate/(R)-2-methylmalate dehydratase large subunit: leuC; 3-isopropylmalate/(R)-2-methylmalate dehydratase small subunit: leuD.
(4) D-erythro-3-Methylmalate => 2-Oxobutanoate. 2-Oxobutanoate + CO2 + NADH + H+ <=> D-erythro-3-Methylmalate + NAD+ (R00994, EC 1.1.1.85). Catalysed by 3-isopropylmalate dehydrogenase: leuB (IOD65_17550).

Further reactions
* L-Homoserine => O-Phospho-L-homoserine. ATP + L-Homoserine <=> ADP + O-Phospho-L-homoserine (R01771, EC 2.7.1.39). Catalysed by phosphoserine / homoserine phosphotransferase: thrH.
* L-Homocysteine => L-Methionine. 5-Methyltetrahydrofolate + L-Homocysteine <=> Tetrahydrofolate + L-Methionine (R00946, EC 2.1.1.13). Catalysed by 5-methyltetrahydrofolate--homocysteine methyltransferase: metH (IOD65_14770).
* L-Glutamate => N-Acetyl-L-glutamate. Acetyl-CoA + L-Glutamate <=> CoA + N-Acetyl-L-glutamate (R00259, EC 2.3.1.1). Catalysed by amino-acid N-acetyltransferase: argA (IOD65_00695).
* N-Acetyl-L-glutamate => N-Acetyl-L-glutamate 5-phosphate. ATP + N-Acetyl-L-glutamate <=> ADP + N-Acetyl-L-glutamate 5-phosphate (R02649, EC 2.7.2.8). Catalysed by acetylglutamate kinase: argB (IOD65_15255).
* 2-Phospho-D-glycerate <=> Phosphoenolpyruvate. 2-Phospho-D-glycerate <=> Phosphoenolpyruvate + H2O (R00658, EC 4.2.1.11). Catalysed by enolase 1/2/3: eno (IOD65_09085).
* S-Adenosyl-L-homocysteine => S-Ribosyl-L-homocysteine. S-Adenosyl-L-homocysteine + H2O <=> S-Ribosyl-L-homocysteine + Adenine (R00194, EC 3.2.2.9). Catalysed by adenosylhomocysteine nucleosidase: IOD65_15770.
* Chorismate => Anthranilate. Chorismate + Ammonia <=> Anthranilate + Pyruvate + H2O (R00985, EC 4.1.3.27). Catalysed by anthranilate synthase component I: trpE (IOD65_18300).
* Chorismate => Anthranilate. Chorismate + L-Glutamine <=> Anthranilate + Pyruvate + L-Glutamate (R00986, EC 4.1.3.27). Catalysed by anthranilate synthase component I: trpE.
* 3-(4-Hydroxyphenyl)pyruvate => L-Tyrosine. L-Tyrosine + 2-Oxoglutarate <=> 3-(4-Hydroxyphenyl)pyruvate + L-Glutamate (R00734, EC 2.6.1.1). Catalysed by aspartate aminotransferase: IOD65_06055.
* L-Arogenate => L-Phenylalanine. L-Arogenate <=> L-Phenylalanine + H2O + CO2 (R00691, EC 4.2.1.51). Catalysed by chorismate mutase / prephenate dehydratase: pheA.
* L-Aspartate 4-semialdehyde => L-2,4-Diaminobutanoate. L-Glutamate + L-Aspartate 4-semialdehyde <=> 2-Oxoglutarate + L-2,4-Diaminobutanoate (R06977, EC 2.6.1.76). Catalysed by diaminobutyrate-2-oxoglutarate transaminase: IOD65_06315.
* 3-Methyl-2-oxobutanoic acid => alpha-Isopropylmalate. alpha-Isopropylmalate + CoA <=> Acetyl-CoA + 3-Methyl-2-oxobutanoic acid + H2O (R01213, EC 2.3.3.13). Catalysed by 2-isopropylmalate synthase: leuA (IOD65_17275).
* alpha-Isopropylmalate => (2R,3S)-3-Isopropylmalate. (2R,3S)-3-Isopropylmalate <=> alpha-Isopropylmalate (R10170, EC 4.2.1.33). Catalysed by 3-isopropylmalate/(R)-2-methylmalate dehydratase large subunit: leuC; 3-isopropylmalate/(R)-2-methylmalate dehydratase small subunit: leuD.
* (2R,3S)-3-Isopropylmalate => 4-Methyl-2-oxopentanoate. (2R,3S)-3-Isopropylmalate + NAD+ <=> 4-Methyl-2-oxopentanoate + CO2 + NADH + H+ (R10052, EC 1.1.1.85). Catalysed by 3-isopropylmalate dehydrogenase: leuB.
* L-Aspartate <=> Oxaloacetate. L-Aspartate + 2-Oxoglutarate <=> Oxaloacetate + L-Glutamate (R00355, EC 2.6.1.1). Catalysed by aspartate aminotransferase: IOD65_06055.
* L-Glutamate => L-Glutamine. ATP + L-Glutamate + Ammonia <=> ADP + Orthophosphate + L-Glutamine (R00253, EC 6.3.1.2). Catalysed by glutamine synthetase: glnA (IOD65_06690).
* L-Glutamine => L-Glutamate. 2 L-Glutamate + NADP+ <=> L-Glutamine + 2-Oxoglutarate + NADPH + H+ (R00114, EC 1.4.1.13). Catalysed by glutamate synthase (NADPH) large chain: gltB (IOD65_02530).
* 2-Oxoglutarate <=> L-Glutamate. L-Alanine + 2-Oxoglutarate <=> Pyruvate + L-Glutamate (R00258, EC 2.6.1.2). Catalysed by alanine-synthesizing transaminase: IOD65_11560.
* O-Phospho-L-serine => L-Cysteine. O-Phospho-L-serine + Hydrogen sulfide <=> L-Cysteine + Orthophosphate (R07274, EC 2.5.1.47). Catalysed by cysteine synthase: cysK.
* O-Acetyl-L-serine => S-Sulfo-L-cysteine. O-Acetyl-L-serine + Thiosulfate <=> S-Sulfo-L-cysteine + Acetate (R03132, EC 2.5.1.144). Catalysed by S-sulfo-L-cysteine synthase (O-acetyl-L-serine-dependent): cysM (IOD65_16675).
* L-Histidinol => L-Histidine. L-Histidinol + 2 NAD+ + H2O <=> L-Histidine + 2 NADH + 2 H+ (R01158, EC 1.1.1.23). Catalysed by histidinol dehydrogenase: hisD.

Modules complete in this genome
* Valine/isoleucine biosynthesis, pyruvate => valine / 2-oxobutanoate => isoleucine (M00019)
* Serine biosynthesis, glycerate-3P => serine (M00020)
* Cysteine biosynthesis, serine => cysteine (M00021)
* Shikimate pathway, phosphoenolpyruvate + erythrose-4P => chorismate (M00022)
* Tryptophan biosynthesis, chorismate => tryptophan (M00023)
* Phenylalanine biosynthesis, chorismate => phenylpyruvate => phenylalanine (M00024)
* Histidine biosynthesis, PRPP => histidine (M00026)
* Ornithine biosynthesis, glutamate => ornithine (M00028)
* Citrate cycle, first carbon oxidation, oxaloacetate => 2-oxoglutarate (M00010)
* Pentose phosphate pathway, non-oxidative phase, fructose-6P => ribose-5P (M00007)
* Lysine biosynthesis, succinyl-DAP pathway, aspartate => lysine (M00016)
* Isoleucine biosynthesis, threonine => 2-oxobutanoate => isoleucine (M00570)
* Leucine biosynthesis, 2-oxoisovalerate => 2-oxoisocaproate (M00432)
* Arginine biosynthesis, ornithine => arginine (M00844)
